# Biosynthesis of siderophore group nonribosomal peptides - Pseudomonas sp. MT-1
KEGG pathway psmt01053
Organism: Pseudomonas sp. MT-1 (Prokaryotes > Bacteria > other Gammaproteobacteria > Pseudomonas)
Projected from a reference pathway through KEGG orthologs, so not all of it need apply to this organism.
Class: Metabolism > Metabolism of terpenoids and polyketides

## Reactions
- Chorismate <=> Isochorismate (R01717, EC 5.4.4.2). Catalysed by isochorismate synthase: MT1_2323.
- Isochorismate => (2S,3S)-2,3-Dihydro-2,3-dihydroxybenzoate. Isochorismate + H2O <=> (2S,3S)-2,3-Dihydro-2,3-dihydroxybenzoate + Pyruvate (R03037, EC 3.3.2.1). Catalysed by bifunctional isochorismate lyase / aryl carrier protein: MT1_2325.
- (2S,3S)-2,3-Dihydro-2,3-dihydroxybenzoate => 2,3-Dihydroxybenzoate. (2S,3S)-2,3-Dihydro-2,3-dihydroxybenzoate + NAD+ <=> 2,3-Dihydroxybenzoate + NADH + H+ (R01505, EC 1.3.1.28). Catalysed by 2,3-dihydro-2,3-dihydroxybenzoate dehydrogenase: MT1_2327.
- 2,3-Dihydroxybenzoate => Enterochelin. 6 ATP + 3 2,3-Dihydroxybenzoate + 3 L-Serine <=> Enterochelin + 6 AMP + 6 Diphosphate (R07644, EC 6.3.2.14). Catalysed by bifunctional isochorismate lyase / aryl carrier protein: MT1_2325; enterobactin synthetase component D / holo-[acyl-carrier protein] synthase: MT1_1715; 2,3-dihydroxybenzoate---[aryl-carrier protein] ligase: MT1_2324.
- Isochorismate => Salicylate. Isochorismate <=> Salicylate + Pyruvate (R06602, EC 4.2.99.21). Catalysed by isochorismate pyruvate lyase: MT1_1195.

## Other genes on the map
- /: holo-[acyl-carrier protein] synthase [EC:6.3.2.14 2.7.8.7]
